One subsystem of EMBL GEMs Aliivibrio salmonicida LFI1238, a genome-scale metabolic model of Aliivibrio salmonicida LFI1238: 4 reactions and 1 gene.
The model file names no subsystems; reactions are grouped by the subsystem or pathway that their identifiers have in BiGG, VMH, KEGG or MetaCyc, so a group may be only a fragment of its pathway.

1. L methionine R oxide reductase  trdrd
   Reduced thioredoxin + L methionine R oxide => H2O + L-Methionine + Oxidized thioredoxin  (cytosol)
   Genes: WP_012551519.1

2. L methionine R oxide  H2O2
   Hydrogen peroxide + L-Methionine => H2O + L methionine R oxide  (cytosol)
   Genes: WP_012551519.1

3. L methionine S oxide reductase  H2O2
   Hydrogen peroxide + L-Methionine => H2O + L Methionine S oxide  (cytosol)
   Genes: WP_012551519.1

4. L methionine S oxide reductase  trdrd, EC 1.8.4.13, 1.8.4.14
   Reduced thioredoxin + L Methionine S oxide => H2O + L-Methionine + Oxidized thioredoxin  (cytosol)
   Genes: WP_012551519.1

Subsystem: Amino acids and related molecules